One subsystem of AGORA2 Pseudomonas sp HPB0071, a genome-scale metabolic model of Pseudomonas sp HPB0071, version 2.01: 4 reactions and 3 genes.
Reactions are grouped by the subsystem they have in other AGORA2 strains.

- Dimethylallyl diphosphate + Isopentenyl diphosphate → Geranyl diphosphate + Diphosphate in the cytoplasm. Dimethylallyltranstransferase (EC 2.5.1.1), no gene assigned.
- Geranyl diphosphate + Isopentenyl diphosphate → Farnesyl diphosphate + Diphosphate in the cytoplasm. Geranyltranstransferase (EC 2.5.1.10), encoded by HMPREF1487_RS11845.
- Farnesyl diphosphate + Isopentenyl diphosphate → 2-trans,6-trans,10-trans-geranylgeranyl diphosphate(3-) + Diphosphate in the cytoplasm. Farnesyltranstransferase (EC 2.5.1.29), encoded by HMPREF1487_RS02480.
- Farnesyl diphosphate + Isopentenyl diphosphate → Diphosphate + trans,trans,cis-Geranylgeranyl diphosphate in the cytoplasm. Farnesyltranstransferase (Trans, Trans, Cis-Geranylgeranyl Diphosphate-Generating) (EC 2.5.1.-), encoded by HMPREF1487_RS14335.

Genes: HMPREF1487_RS02480, HMPREF1487_RS14335, HMPREF1487_RS11845

Subsystem: Cholesterol metabolism